A KEGG organism pathway
Organism: Alteromonas mediterranea DE (Prokaryotes > Bacteria > other Gammaproteobacteria > Alteromonas)
Genes are placed on KEGG's reference pathway by orthology. The organism may not use every step.
Only part of this genome's gene assignments is listed here.

[Reaction sequence 1 (genes listed for only part of it)]
1. GTP => 2,5-Diamino-6-(5-phospho-D-ribosylamino)pyrimidin-4(3H)-one. Reaction R00425.
2. 2,5-Diamino-6-(5-phospho-D-ribosylamino)pyrimidin-4(3H)-one => 5-Amino-6-(5'-phosphoribosylamino)uracil. 2,5-Diamino-6-(5-phospho-D-ribosylamino)pyrimidin-4(3H)-one + H2O <=> 5-Amino-6-(5'-phosphoribosylamino)uracil + Ammonia (R03459, EC 3.5.4.26). Catalysed by diaminohydroxyphosphoribosylaminopyrimidine deaminase / 5-amino-6-(5-phosphoribosylamino)uracil reductase: ribD (MADE_1012450).
3. 5-Amino-6-(5'-phosphoribosylamino)uracil => 5-Amino-6-(5'-phospho-D-ribitylamino)uracil. 5-Amino-6-(5'-phospho-D-ribitylamino)uracil + NADP+ <=> 5-Amino-6-(5'-phosphoribosylamino)uracil + NADPH + H+ (R03458, EC 1.1.1.193). Catalysed by diaminohydroxyphosphoribosylaminopyrimidine deaminase / 5-amino-6-(5-phosphoribosylamino)uracil reductase: ribD.
4. 5-Amino-6-(5'-phospho-D-ribitylamino)uracil => 5-Amino-6-(1-D-ribitylamino)uracil. 5-Amino-6-(5'-phospho-D-ribitylamino)uracil + H2O <=> 5-Amino-6-(1-D-ribitylamino)uracil + Orthophosphate (R07280, EC 3.1.3.104). Catalysed by FMN hydrolase / 5-amino-6-(5-phospho-D-ribitylamino)uracil phosphatase: MADE_1000995.
5. New starting compound: D-Ribulose 5-phosphate => L-3,4-Dihydroxybutan-2-one 4-phosphate. Reaction R07281.
6. 5-Amino-6-(1-D-ribitylamino)uracil + L-3,4-Dihydroxybutan-2-one 4-phosphate => 6,7-Dimethyl-8-(D-ribityl)lumazine. 5-Amino-6-(1-D-ribitylamino)uracil + L-3,4-Dihydroxybutan-2-one 4-phosphate <=> 6,7-Dimethyl-8-(D-ribityl)lumazine + 2 H2O + Orthophosphate (R04457, EC 2.5.1.78). Catalysed by 6,7-dimethyl-8-ribityllumazine synthase: ribH (MADE_1012435).
7. 6,7-Dimethyl-8-(D-ribityl)lumazine => Riboflavin. Reaction R00066.
8. Riboflavin => FMN. ATP + Riboflavin <=> ADP + FMN (R00549, EC 2.7.1.26). Catalysed by riboflavin kinase / FMN adenylyltransferase: MADE_1012670.
9. FMN => FAD. ATP + FMN <=> Diphosphate + FAD (R00161, EC 2.7.7.2). Catalysed by riboflavin kinase / FMN adenylyltransferase: MADE_1012670.

[Reaction sequence 2 (genes listed for only part of it)]
1. Pimeloyl-[acyl-carrier protein] => 8-Amino-7-oxononanoate. Pimeloyl-[acyl-carrier protein] + L-Alanine <=> 8-Amino-7-oxononanoate + Acyl-carrier protein + CO2 (R10124, EC 2.3.1.47). Catalysed by 8-amino-7-oxononanoate synthase: MADE_1007260.
2. New starting compound: Pimeloyl-CoA => 8-Amino-7-oxononanoate. Pimeloyl-CoA + L-Alanine <=> 8-Amino-7-oxononanoate + CoA + CO2 (R03210, EC 2.3.1.47). Catalysed by 8-amino-7-oxononanoate synthase: MADE_1007260.
3. 8-Amino-7-oxononanoate => 7,8-Diaminononanoate. S-Adenosyl-L-methionine + 8-Amino-7-oxononanoate <=> S-Adenosyl-4-methylthio-2-oxobutanoate + 7,8-Diaminononanoate (R03231, EC 2.6.1.62). Catalysed by adenosylmethionine---8-amino-7-oxononanoate aminotransferase: MADE_1007250.
4. 7,8-Diaminononanoate => Dethiobiotin. ATP + 7,8-Diaminononanoate + CO2 <=> ADP + Orthophosphate + Dethiobiotin (R03182, EC 6.3.3.3). Catalysed by dethiobiotin synthetase: MADE_1007270.
5. Dethiobiotin => Biotin. Reaction R01078.

[Reaction sequence 3 (genes listed for only part of it)]
1. D-Erythrose 4-phosphate <=> 4-Phospho-D-erythronate. D-Erythrose 4-phosphate + NAD+ + H2O <=> 4-Phospho-D-erythronate + NADH + H+ (R01825, EC 1.2.1.72). Catalysed by D-erythrose 4-phosphate dehydrogenase: gapA (MADE_1004350).
2. 4-Phospho-D-erythronate <=> 2-Oxo-3-hydroxy-4-phosphobutanoate. Reaction R04210.
3. 2-Oxo-3-hydroxy-4-phosphobutanoate <=> O-Phospho-4-hydroxy-L-threonine. O-Phospho-4-hydroxy-L-threonine + 2-Oxoglutarate <=> 2-Oxo-3-hydroxy-4-phosphobutanoate + L-Glutamate (R05085, EC 2.6.1.52). Catalysed by phosphoserine aminotransferase: MADE_000001022120.
4. O-Phospho-4-hydroxy-L-threonine => 2-Amino-3-oxo-4-phosphonooxybutyrate. O-Phospho-4-hydroxy-L-threonine + NAD+ <=> 2-Amino-3-oxo-4-phosphonooxybutyrate + NADH + H+ (R05681, EC 1.1.1.262). Catalysed by 4-hydroxythreonine-4-phosphate dehydrogenase: pdxA (MADE_1003985).
5. 2-Amino-3-oxo-4-phosphonooxybutyrate => 3-Amino-2-oxopropyl phosphate. 2-Amino-3-oxo-4-phosphonooxybutyrate <=> 3-Amino-2-oxopropyl phosphate + CO2 (R07406, EC 1.1.1.262). Catalysed by 4-hydroxythreonine-4-phosphate dehydrogenase: pdxA.
6. 3-Amino-2-oxopropyl phosphate => Pyridoxine phosphate. Reaction R05838.
7. Pyridoxine phosphate => Pyridoxal phosphate. Reaction R00278.

[Reaction sequence 4 (genes listed for only part of it)]
1. Pantothenate => D-4'-Phosphopantothenate. Reaction R03018.
2. D-4'-Phosphopantothenate => (R)-4'-Phosphopantothenoyl-L-cysteine. CTP + D-4'-Phosphopantothenate + L-Cysteine <=> CMP + Diphosphate + (R)-4'-Phosphopantothenoyl-L-cysteine (R04231, EC 6.3.2.5). Catalysed by phosphopantothenoylcysteine decarboxylase / phosphopantothenate---cysteine ligase: MADE_1000230.
3. (R)-4'-Phosphopantothenoyl-L-cysteine => Pantetheine 4'-phosphate. (R)-4'-Phosphopantothenoyl-L-cysteine <=> Pantetheine 4'-phosphate + CO2 (R03269, EC 4.1.1.36). Catalysed by phosphopantothenoylcysteine decarboxylase / phosphopantothenate---cysteine ligase: MADE_1000230.
4. Pantetheine 4'-phosphate => Dephospho-CoA. ATP + Pantetheine 4'-phosphate <=> Diphosphate + Dephospho-CoA (R03035, EC 2.7.7.3). Catalysed by pantetheine-phosphate adenylyltransferase: MADE_1000285.
5. Dephospho-CoA => CoA. Reaction R00130.

[Reaction sequence 5 (genes listed for only part of it)]
1. Octanoyl-[acp] => [Lipoyl-carrier protein E2]-N6-octanoyl-L-lysine. Reaction R12427.
2. [Lipoyl-carrier protein E2]-N6-octanoyl-L-lysine => Enzyme N6-(dihydrolipoyl)lysine. [Lipoyl-carrier protein E2]-N6-octanoyl-L-lysine + [Fe-S] cluster scaffold protein carrying a [4Fe-4S]2+ cluster + 2 S-Adenosyl-L-methionine + 2 Reduced [2Fe-2S] ferredoxin + 8 H+ <=> Enzyme N6-(dihydrolipoyl)lysine + [Fe-S] cluster scaffold protein + 2 Hydrogen sulfide + 4 Fe2+ + 2 L-Methionine + 2 5'-Deoxyadenosine + 2 Oxidized [2Fe-2S] ferredoxin (R12423, EC 2.8.1.8). Catalysed by lipoyl synthase: MADE_000001021785.
3. From the substrate of step 1: Octanoyl-[acp] => [Glycine cleavage system H]-N6-octanoyl-L-lysine. Reaction R12428.
4. [Glycine cleavage system H]-N6-octanoyl-L-lysine => Dihydrolipoylprotein. [Glycine cleavage system H]-N6-octanoyl-L-lysine + [Fe-S] cluster scaffold protein carrying a [4Fe-4S]2+ cluster + 2 S-Adenosyl-L-methionine + 2 Reduced [2Fe-2S] ferredoxin + 8 H+ <=> Dihydrolipoylprotein + [Fe-S] cluster scaffold protein + 2 Hydrogen sulfide + 4 Fe2+ + 2 L-Methionine + 2 5'-Deoxyadenosine + 2 Oxidized [2Fe-2S] ferredoxin (R12424, EC 2.8.1.8). Catalysed by lipoyl synthase: MADE_000001021785.

[Reaction sequence 6 (genes listed for only part of it)]
1. L-Glutamate => L-Glutamyl-tRNA(Glu). Reaction R05578.
2. L-Glutamyl-tRNA(Glu) => (S)-4-Amino-5-oxopentanoate. L-Glutamyl-tRNA(Glu) + NADPH + H+ <=> (S)-4-Amino-5-oxopentanoate + tRNA(Glu) + NADP+ (R04109, EC 1.2.1.70). Catalysed by glutamyl-tRNA reductase: hemA (MADE_1007640).
3. (S)-4-Amino-5-oxopentanoate => 5-Aminolevulinate. 5-Aminolevulinate <=> (S)-4-Amino-5-oxopentanoate (R02272, EC 5.4.3.8). Catalysed by glutamate-1-semialdehyde 2,1-aminomutase: MADE_1002445.
4. 5-Aminolevulinate => Porphobilinogen. Reaction R00036.
5. Porphobilinogen => Hydroxymethylbilane. 4 Porphobilinogen + H2O <=> Hydroxymethylbilane + 4 Ammonia (R00084, EC 2.5.1.61). Catalysed by hydroxymethylbilane synthase: hemC (MADE_1000740).
6. Hydroxymethylbilane => Uroporphyrinogen III. Reaction R03165.
7. Uroporphyrinogen III => Coproporphyrinogen III. Uroporphyrinogen III <=> Coproporphyrinogen III + 4 CO2 (R03197, EC 4.1.1.37). Catalysed by uroporphyrinogen decarboxylase: hemE (MADE_000001023590).
8. Coproporphyrinogen III => Protoporphyrinogen IX. Coproporphyrinogen III + 2 S-Adenosyl-L-methionine <=> Protoporphyrinogen IX + 2 CO2 + 2 L-Methionine + 2 5'-Deoxyadenosine (R06895, EC 1.3.98.3). Catalysed by oxygen-independent coproporphyrinogen III oxidase: MADE_1013500.
9. Protoporphyrinogen IX => Protoporphyrin. Reaction R03222 or R09489 or R12605.
10. Protoporphyrin => Heme. Protoporphyrin + Fe2+ <=> Heme + 2 H+ (R00310, EC 4.98.1.1). Catalysed by protoporphyrin/coproporphyrin ferrochelatase: hemH (MADE_000001023525).

[Further reactions]
- Uroporphyrinogen III => Precorrin 2. 2 S-Adenosyl-L-methionine + Uroporphyrinogen III <=> 2 S-Adenosyl-L-homocysteine + Precorrin 2 (R03194, EC 2.1.1.107). Catalysed by uroporphyrin-III C-methyltransferase: MADE_1000730.
- Malonyl-[acp] methyl ester => 3-Ketoglutaryl-[acp] methyl ester. Malonyl-[acp] methyl ester + Malonyl-[acyl-carrier protein] <=> 3-Ketoglutaryl-[acp] methyl ester + CO2 + Acyl-carrier protein (R10115, EC 2.3.1.179, 2.3.1.41). Catalysed by 3-oxoacyl-[acyl-carrier-protein] synthase I: MADE_1011950; 3-oxoacyl-[acyl-carrier-protein] synthase II: MADE_1008710.
- 3-Hydroxyglutaryl-[acp] methyl ester => Enoylglutaryl-[acp] methyl ester. 3-Hydroxyglutaryl-[acp] methyl ester <=> Enoylglutaryl-[acp] methyl ester + H2O (R10117, EC 4.2.1.59). Catalysed by 3-hydroxyacyl-[acyl-carrier-protein] dehydratase: MADE_1005370.
- Glutaryl-[acp] methyl ester => 3-Ketopimeloyl-[acp] methyl ester. Glutaryl-[acp] methyl ester + Malonyl-[acyl-carrier protein] <=> 3-Ketopimeloyl-[acp] methyl ester + CO2 + Acyl-carrier protein (R10119, EC 2.3.1.179, 2.3.1.41). Catalysed by 3-oxoacyl-[acyl-carrier-protein] synthase I: MADE_1011950; 3-oxoacyl-[acyl-carrier-protein] synthase II: MADE_1008710.
- 3-Hydroxypimeloyl-[acp] methyl ester => Enoylpimeloyl-[acp] methyl ester. 3-Hydroxypimeloyl-[acp] methyl ester <=> Enoylpimeloyl-[acp] methyl ester + H2O (R10121, EC 4.2.1.59). Catalysed by 3-hydroxyacyl-[acyl-carrier-protein] dehydratase: MADE_1005370.
- Sulfur-carrier protein => Adenylyl-[sulfur-carrier protein]. Sulfur-carrier protein + ATP <=> Adenylyl-[sulfur-carrier protein] + Diphosphate (R07459, EC 2.7.7.73). Catalysed by sulfur carrier protein ThiS adenylyltransferase: MADE_1000710.
- L-Tyrosine => Iminoglycine. L-Tyrosine + S-Adenosyl-L-methionine + Reduced acceptor <=> Iminoglycine + 4-Cresol + 5'-Deoxyadenosine + L-Methionine + Acceptor (R10246, EC 4.1.99.19). Catalysed by 2-iminoacetate synthase: thiH (MADE_1000695).
- 1-Deoxy-D-xylulose 5-phosphate + Iminoglycine + Thiocarboxy-[sulfur-carrier protein] => 2-[(2R,5Z)-2-Carboxy-4-methylthiazol-5(2H)-ylidene]ethyl phosphate. 1-Deoxy-D-xylulose 5-phosphate + Iminoglycine + Thiocarboxy-[sulfur-carrier protein] <=> 2-[(2R,5Z)-2-Carboxy-4-methylthiazol-5(2H)-ylidene]ethyl phosphate + Sulfur-carrier protein + 2 H2O (R10247, EC 2.8.1.10). Catalysed by thiazole synthase: MADE_1000700.
- Thiamin monophosphate => Thiamin diphosphate. ATP + Thiamin monophosphate <=> ADP + Thiamin diphosphate (R00617, EC 2.7.4.16). Catalysed by thiamine-monophosphate kinase: MADE_1012425.
- Demethylmenaquinol => Menaquinol. Demethylmenaquinol + S-Adenosyl-L-methionine <=> Menaquinol + S-Adenosyl-L-homocysteine (R09736, EC 2.1.1.163). Catalysed by demethylmenaquinone methyltransferase / 2-methoxy-6-polyprenyl-1,4-benzoquinol methylase: ubiE (MADE_1018155).
- 4-Hydroxybenzoate + all-trans-Polyprenyl diphosphate => 4-Hydroxy-3-polyprenylbenzoate. all-trans-Polyprenyl diphosphate + 4-Hydroxybenzoate <=> 4-Hydroxy-3-polyprenylbenzoate + Diphosphate (R05000, EC 2.5.1.39). Catalysed by 4-hydroxybenzoate polyprenyltransferase: ubiA (MADE_1000345).
- 2-Methoxy-6-all-trans-polyprenyl-1,4-benzoquinol => 5-Methoxy-2-methyl-3-(all-trans-polyprenyl)benzene-1,4-diol. S-Adenosyl-L-methionine + 2-Methoxy-6-all-trans-polyprenyl-1,4-benzoquinol <=> S-Adenosyl-L-homocysteine + 5-Methoxy-2-methyl-3-(all-trans-polyprenyl)benzene-1,4-diol (R09737, EC 2.1.1.201). Catalysed by demethylmenaquinone methyltransferase / 2-methoxy-6-polyprenyl-1,4-benzoquinol methylase: ubiE.
- Coproporphyrin III => Fe-coproporphyrin III. Fe-coproporphyrin III + 2 H+ <=> Coproporphyrin III + Fe2+ (R11329, EC 4.99.1.9). Catalysed by protoporphyrin/coproporphyrin ferrochelatase: hemH.
- 7,8-Dihydroneopterin => 6-(Hydroxymethyl)-7,8-dihydropterin. 7,8-Dihydroneopterin <=> Glycolaldehyde + 6-(Hydroxymethyl)-7,8-dihydropterin (R03504, EC 4.1.2.25). Catalysed by 7,8-dihydroneopterin aldolase/epimerase/oxygenase: MADE_1003800.
- D-Glucose 1-phosphate => UDP-glucose. UTP + D-Glucose 1-phosphate <=> Diphosphate + UDP-glucose (R00289, EC 2.7.7.9). Catalysed by UTP--glucose-1-phosphate uridylyltransferase: MADE_1004865.
- UDP-glucose => UDP-glucuronate. UDP-glucose + H2O + 2 NAD+ <=> UDP-glucuronate + 2 NADH + 2 H+ (R00286, EC 1.1.1.22). Catalysed by UDPglucose 6-dehydrogenase: MADE_1013795.
- Thiamin monophosphate => Thiamine. Thiamin monophosphate + H2O <=> Thiamine + Orthophosphate (R02135, EC 3.1.3.1). Catalysed by alkaline phosphatase: MADE_1013045.
- L-Glutamine => Carbamoyl phosphate. 2 ATP + L-Glutamine + HCO3- + H2O <=> 2 ADP + Orthophosphate + L-Glutamate + Carbamoyl phosphate (R00575, EC 6.3.5.5). Catalysed by carbamoyl-phosphate synthase large subunit: carB (MADE_1007095); carbamoyl-phosphate synthase small subunit: MADE_1007090.
- N-Carbamoyl-L-aspartate => (S)-Dihydroorotate. (S)-Dihydroorotate + H2O <=> N-Carbamoyl-L-aspartate (R01993, EC 3.5.2.3). Catalysed by dihydroorotase: MADE_000001023380.
- Orotate + 5-Phospho-alpha-D-ribose 1-diphosphate => Orotidine 5'-phosphate. Orotidine 5'-phosphate + Diphosphate <=> Orotate + 5-Phospho-alpha-D-ribose 1-diphosphate (R01870, EC 2.4.2.10). Catalysed by orotate phosphoribosyltransferase: pyrE (MADE_1020275).
- L-Valine <=> 3-Methyl-2-oxobutanoic acid. L-Valine + 2-Oxoglutarate <=> 3-Methyl-2-oxobutanoic acid + L-Glutamate (R01214, EC 2.6.1.42). Catalysed by branched-chain amino acid aminotransferase: MADE_1002225.
- (R)-Pantoate + beta-Alanine => Pantothenate. ATP + (R)-Pantoate + beta-Alanine <=> AMP + Diphosphate + Pantothenate (R02473, EC 6.3.2.1). Catalysed by pantoate--beta-alanine ligase: panC (MADE_1018445).
- (8S)-3',8-Cyclo-7,8-dihydroguanosine 5'-triphosphate => Precursor Z. (8S)-3',8-Cyclo-7,8-dihydroguanosine 5'-triphosphate + H2O <=> Precursor Z + Diphosphate (R11372, EC 4.6.1.17). Catalysed by cyclic pyranopterin monophosphate synthase: moaC (MADE_1013530).
- 3-Aminopropanal => beta-Alanine. 3-Aminopropanal + NAD+ + H2O <=> beta-Alanine + NADH + H+ (R00904, EC 1.2.1.3). Catalysed by aldehyde dehydrogenase (NAD+): MADE_1002940.
- 8-Amino-7-(carboxyamino)nonanoate => Dethiobiotin. 8-Amino-7-(carboxyamino)nonanoate + ATP <=> Dethiobiotin + ADP + Orthophosphate (R12934, EC 6.3.3.3). Catalysed by dethiobiotin synthetase: MADE_1007270.
- AMP => ADP. ATP + AMP <=> 2 ADP (R00127, EC 2.7.4.3). Catalysed by adenylate kinase: adk (MADE_1013250).
- UTP => CTP. ATP + UTP + Ammonia <=> ADP + Orthophosphate + CTP (R00571, EC 6.3.4.2). Catalysed by CTP synthase: pyrG (MADE_1004720).
- UTP => CTP. ATP + UTP + L-Glutamine + H2O <=> ADP + Orthophosphate + CTP + L-Glutamate (R00573, EC 6.3.4.2). Catalysed by CTP synthase: pyrG.
- Tetrahydrofolate => 5,10-Methylenetetrahydrofolate. 5,10-Methylenetetrahydrofolate + Glycine + H2O <=> Tetrahydrofolate + L-Serine (R00945, EC 2.1.2.1). Catalysed by glycine hydroxymethyltransferase: glyA (MADE_1012460).
- L-Glutamate => gamma-L-Glutamyl-L-cysteine. ATP + L-Glutamate + L-Cysteine <=> ADP + Orthophosphate + gamma-L-Glutamyl-L-cysteine (R00894, EC 6.3.2.2). Catalysed by glutamate---cysteine ligase: MADE_1006495.
- 7,8-Dihydroneopterin 3'-triphosphate => 7,8-Dihydroneopterin. 7,8-Dihydroneopterin 3'-triphosphate + 3 H2O <=> 7,8-Dihydroneopterin + 3 Orthophosphate (R04620, EC 3.1.3.1). Catalysed by alkaline phosphatase: MADE_1013045.
- GTP => 7,8-Dihydroneopterin 3'-triphosphate. GTP + H2O <=> 7,8-Dihydroneopterin 3'-triphosphate + Formate (R00424, EC 3.5.4.16). Catalysed by GTP cyclohydrolase IA: MADE_000001023420.
- NAD+ => NADP+. ATP + NAD+ <=> ADP + NADP+ (R00104, EC 2.7.1.23). Catalysed by NAD+ kinase: ppnK (MADE_1006990).
- UDP-glucuronate <=> UDP-D-galacturonate (R01385, EC 5.1.3.6). Catalysed by UDP-glucuronate 4-epimerase: MADE_1013075.
- Enzyme N6-(dihydrolipoyl)lysine <=> Enzyme N6-(lipoyl)lysine. Enzyme N6-(dihydrolipoyl)lysine + NAD+ <=> Enzyme N6-(lipoyl)lysine + NADH + H+ (R07618, EC 1.8.1.4). Catalysed by dihydrolipoyl dehydrogenase: MADE_1014970.
- L-Cysteine => [Enzyme]-S-sulfanylcysteine. [Enzyme]-cysteine + L-Cysteine <=> [Enzyme]-S-sulfanylcysteine + L-Alanine (R07460, EC 2.8.1.7). Catalysed by cysteine desulfurase: MADE_1012910.

[Other genes on the map]
- MADE_1018435: 2-amino-4-hydroxy-6-hydroxymethyldihydropteridine pyrophosphokinase [K00950; EC 2.7.6.3]
- MADE_1019365: hypothetical protein [K24843]

The pathway described above: Biosynthesis of cofactors - Alteromonas mediterranea DE
KEGG pathway amc01240
Class: Pathway map

[Modules complete in this genome]
- Riboflavin biosynthesis, plants and bacteria, GTP => riboflavin/FMN/FAD (M00125)
- Adenine ribonucleotide biosynthesis, IMP => ADP,ATP (M00049)
- Ubiquinone biosynthesis, prokaryotes, chorismate (+ polyprenyl-PP) => ubiquinol (M00117)
- Coenzyme A biosynthesis, pantothenate => CoA (M00120)
- Biotin biosynthesis, pimeloyl-ACP/CoA => biotin (M00123)
- Pyridoxal phosphate biosynthesis, erythrose-4P => pyridoxal-P (M00124)
- Lipoic acid biosynthesis, plants and bacteria, octanoyl-ACP => dihydrolipoyl-E2/H (M00881)
